One subsystem of SRR9205558.asm1 (Gibbons-Lab/2021_microbiome_course_data), a genome-scale metabolic model of an organism or community that the file does not name: 15 reactions and 18 genes.
The model file names no subsystems; reactions are grouped by the subsystem or pathway that their identifiers have in BiGG, VMH, KEGG or MetaCyc, so a group may be only a fragment of its pathway.

- D-Glucose 6-phosphate + NADP+ ⇌ 6-phospho-D-glucono-1,5-lactone + H+ + NADPH in the cytosol. Glucose 6-phosphate dehydrogenase (EC 1.1.1.363, 1.1.1.49), encoded by k141_96_345. Rhea 15841, 15842; KEGG R00835; MetaNetX MNXR99907.
- 6-phospho-D-glucono-1,5-lactone + H2O → 6-Phospho-D-gluconate + H+ in the cytosol. 6-phosphogluconolactonase (EC 3.1.1.31), encoded by k141_115_31 or k141_118_53 or k141_96_344 or k141_96_345. Rhea 12556, 12557; KEGG R02035; MetaNetX MNXR102539.
- 6-Phospho-D-gluconate → 2-Dehydro-3-deoxy-D-gluconate 6-phosphate + H2O in the cytosol. 6-phosphogluconate dehydratase (EC 4.2.1.12), encoded by k141_67_144. Rhea 17277, 17278; KEGG R02036; MetaNetX MNXR97898.
- 2-Dehydro-3-deoxy-D-gluconate 6-phosphate → Glyceraldehyde 3-phosphate + Pyruvate in the cytosol. 2-dehydro-3-deoxy-phosphogluconate aldolase (EC 4.1.2.14, 4.1.2.55), encoded by k141_20_42. Rhea 17089, 17090; KEGG R05605; MetaNetX MNXR97897.
- Glyceraldehyde 3-phosphate + Sedoheptulose 7-phosphate ⇌ D-Erythrose 4-phosphate + D-Fructose 6-phosphate in the cytosol. Transaldolase (EC 2.2.1.2), encoded by k141_73_92. Rhea 17053, 17054; KEGG R01827; MetaNetX MNXR104715.
- Sedoheptulose 1,7-bisphosphate ⇌ Dihydroxyacetone phosphate + D-Erythrose 4-phosphate in the cytosol. Sedoheptulose 1,7-bisphosphate D-glyceraldehyde-3-phosphate-lyase (EC 4.1.2.13), encoded by k141_73_38. Rhea 30167, 30168; KEGG R01829; MetaNetX MNXR99461.
- D-Erythrose 4-phosphate + D-Xylulose 5-phosphate ⇌ D-Fructose 6-phosphate + Glyceraldehyde 3-phosphate in the cytosol. Transketolase (EC 2.2.1.1), encoded by k141_41_12. Rhea 27626, 27627; KEGG R01830; MetaNetX MNXR104869.
- Alpha-D-Ribose 5-phosphate + D-Xylulose 5-phosphate ⇌ Glyceraldehyde 3-phosphate + Sedoheptulose 7-phosphate in the cytosol. Transketolase (EC 2.2.1.1), encoded by k141_41_12. MetaNetX MNXR104868.
- ATP + Sedoheptulose 7-phosphate → ADP + H+ + Sedoheptulose 1,7-bisphosphate in the cytosol. Phosphofructokinase (s7p) (EC 2.7.1.11), encoded by k141_116_8 or k141_67_128 or k141_84_54. Rhea 31443, 31444; KEGG R01843; MetaNetX MNXR102510.
- H2O + Sedoheptulose 1,7-bisphosphate → Phosphate + Sedoheptulose 7-phosphate in the cytosol. Sedoheptulose-bisphosphatase (EC 3.1.3.11, 3.1.3.37), encoded by k141_96_353. Rhea 17461, 17462; KEGG R01845; MetaNetX MNXR104279.
- 6-Phospho-D-gluconate + NADP+ → CO2 + NADPH + D-Ribulose 5-phosphate in the cytosol. Phosphogluconate dehydrogenase (EC 1.1.1.351, 1.1.1.44), encoded by k141_96_346. Rhea 10116, 10117; KEGG R01528; MetaNetX MNXR100389.
- D-Ribulose 5-phosphate ⇌ D-Xylulose 5-phosphate in the cytosol. Ribulose 5-phosphate 3-epimerase (EC 5.1.3.1), encoded by k141_115_189. Rhea 13677, 13678; KEGG R01529; MetaNetX MNXR104083.
- Alpha-D-Ribose 5-phosphate ⇌ D-Ribulose 5-phosphate in the cytosol. Ribose-5-phosphate isomerase (EC 5.3.1.6), encoded by k141_41_11 or k141_67_88. MetaNetX MNXR104084.
- D-Glucose 6-phosphate ⇌ Beta D glucose 6 phosphate in the cytosol. Glucose 6 phosphate isomerase (EC 5.1.3.15, 5.3.1.9), encoded by k141_84_282. MetaNetX MNXR99909.
- Beta D glucose 6 phosphate + NADP+ → 6-phospho-D-glucono-1,5-lactone + H+ + NADPH in the cytosol. Beta-D-Glucose-6-phosphate NADP+ 1-oxoreductase (EC 1.1.1.363, 1.1.1.49), encoded by k141_96_345. KEGG R02736; MetaNetX MNXR99903.

Subsystem: Pentose phosphate pathway